Pyrimidine synthesis in Eubacterium sp 14 2
Subsystem of AGORA2 Eubacterium sp 14 2, a genome-scale metabolic model of Eubacterium sp 14 2, version 2.01. It holds 12 reactions and 19 genes.

1. Carbamoyl-Phosphate Synthase (Glutamine-Hydrolysing) (CBPS), EC 6.3.5.5
   2 ATP + L-glutamine + H2O + Bicarbonate => 2 ADP + Carbamoyl phosphate + L-glutamate + 2 H+ + phosphate  (cytosol)
   Genes: C805_RS11280 and (C805_RS15955 or C805_RS11285)

2. aspartate carbamoyltransferase (ASPCT), EC 2.1.3.2
   L-aspartate + Carbamoyl phosphate => N-Carbamoyl-L-aspartate + H+ + phosphate  (cytosol)
   Genes: C805_RS12535 or C805_RS12530

3. Dihydroorotase (DHORTS), EC 3.5.2.3
   (S)-dihydroorotate + H2O <=> N-Carbamoyl-L-aspartate + H+  (cytosol)
   Genes: C805_RS10175

4. CTP Synthase (Glutamine) (CTPS2), EC 6.3.4.2
   ATP + L-glutamine + H2O + UTP => ADP + CTP + L-glutamate + 2 H+ + phosphate  (cytosol)
   Genes: C805_RS20750

5. dihydoorotic acid dehydrogenase (quinone8) (DHORD2), EC 1.3.5.2
   (S)-dihydroorotate + Ubiquinone-8 => Orotate + Ubiquinol-8  (cytosol)
   Genes: C805_RS10185 and (C805_RS10190 or C805_RS10965)

6. Orotidine-5-phosphate pyrophosphate phosphoribosyltransferase (OROTPT), EC 2.4.2.10
   Orotate + 5-Phospho-alpha-D-ribose 1-diphosphate => Orotidine 5-phosphate + Diphosphate  (cytosol)
   Genes: C805_RS20200

7. Orotidine-5-Phosphate Decarboxylase (OMPDC), EC 4.1.1.23
   H+ + Orotidine 5-phosphate => CO2 + UMP  (cytosol)
   Genes: C805_RS10180

8. dihydroorotic acid (menaquinone-8) (DHORD5), EC 1.3.5.2
   (S)-dihydroorotate + Menaquinone 8 => Menaquinol 8 + Orotate  (cytosol)
   Genes: C805_RS10185 and (C805_RS10190 or C805_RS10965)

9. Uridine Kinase (ATP:Uridine) (URIK1), EC 2.7.1.213, 2.7.1.48
   ATP + Uridine => ADP + H+ + UMP  (cytosol)
   Genes: C805_RS12520

10. uridine kinase (GTP:Uridine) (URIK2), EC 2.7.1.48
   GTP + Uridine => GDP + H+ + UMP  (cytosol)
   Genes: C805_RS12520

11. uridine kinase (ITP:Uridine) (URIK3), EC 2.7.1.48
   ITP(3-) + Uridine => H+ + IDP(3-) + UMP  (cytosol)
   Genes: C805_RS12520

12. yUMP synthetase (YUMPS), EC 4.2.1.70
   alpha-D-Ribose 5-phosphate + uracil <=> H2O + Pseudouridine 5-phosphate  (cytosol)
   Genes: (C805_RS16745 and (C805_RS21590 or C805_RS20000)) or unknown genes and C805_RS15740 and unknown gene and C805_RS15890 and C805_RS15870)